One subsystem of target_model_Cluster22_t1pks (kaist-sbml/gem), a genome-scale metabolic model of an organism or community that the file does not name: 30 reactions and 64 genes.

1. acetolactate synthase, EC 2.2.1.6
   H+ + 2 Pyruvate -> (S)-2-Acetolactate + CO2  (cytoplasm)
   Genes: (XNR_RS03160 and XNR_RS20985 and XNR_RS20910 and XNR_RS06545 and XNR_RS03295 and XNR_RS06540) or XNR_RS03160 or XNR_RS20910 or XNR_RS06545 or XNR_RS01755

2. acetohydroxy acid isomeroreductase
   H+ + (S)-2-Acetolactate + Nicotinamide adenine dinucleotide phosphate - reduced -> Nicotinamide adenine dinucleotide phosphate + (R)-2,3-Dihydroxy-3-methylbutanoate  (cytoplasm)
   Genes: XNR_RS06535

3. dihydroxy-acid dehydratase (2,3-dihydroxy-3-methylbutanoate), EC 4.2.1.9
   (R)-2,3-Dihydroxy-3-methylbutanoate -> H2O + 3-Methyl-2-oxobutanoate  (cytoplasm)
   Genes: XNR_RS17375 or XNR_RS17375

4. 2-isopropylmalate synthase, EC 2.3.3.13
   Acetyl-CoA + 3-Methyl-2-oxobutanoate + H2O -> 3-Carboxy-3-hydroxy-4-methylpentanoate + Coenzyme A + H+  (cytoplasm)
   Genes: XNR_RS21840

5. 2-isopropylmalate hydratase, EC 4.2.1.33
   H2O + 2-Isopropylmaleate <-> 3-Carboxy-3-hydroxy-4-methylpentanoate  (cytoplasm)
   Genes: XNR_RS06230 and XNR_RS06225

6. 2-oxoisovalerate dehydrogenase (acylating; 3-methyl-2-oxobutanoate), EC 1.2.1.25
   Nicotinamide adenine dinucleotide + 3-Methyl-2-oxobutanoate + Coenzyme A -> Nicotinamide adenine dinucleotide - reduced + CO2 + Isobutyryl-CoA  (cytoplasm)
   Genes: (XNR_RS15150 and XNR_RS02975 and XNR_RS15215 and XNR_RS15145 and XNR_RS15210) or (XNR_RS15155 and XNR_RS15220 and XNR_RS15150 and XNR_RS15215 and XNR_RS15145 and XNR_RS15210) or (XNR_RS28150 and XNR_RS15155 and XNR_RS23280 and XNR_RS15220) or XNR_RS03340 or XNR_RS23285 or XNR_RS19880

7. acyl-CoA dehydrogenase (Isobutiryl-CoA)
   Isobutyryl-CoA + Flavin adenine dinucleotide oxidized -> Flavin adenine dinucleotide reduced + 2-Methylprop-2-enoyl-CoA  (cytoplasm)
   Genes: XNR_RS27765 or XNR_RS09675 or XNR_RS25440 or XNR_RS26855 or XNR_RS11285 or XNR_RS02265 or XNR_RS20855 or XNR_RS01085 or XNR_RS00740 or XNR_RS22655 or XNR_RS01475 or XNR_RS20830 or XNR_RS02840

8. 3-hydroxyacyl-CoA dehydratase (3-hydroxyisobutyryl-CoA), EC 4.2.1.17
   H2O + 2-Methylprop-2-enoyl-CoA -> (S)-3-Hydroxyisobutyryl-CoA  (cytoplasm)
   Genes: XNR_RS25980 or XNR_RS07200 or XNR_RS01465 or XNR_RS03780 or XNR_RS02235

9. valine transaminase, EC 2.6.1.42, 2.6.1.6
   2-Oxoglutarate + L-Valine <-> L-Glutamate + 3-Methyl-2-oxobutanoate  (cytoplasm)
   Genes: XNR_RS26320

10. isoleucine transaminase, EC 2.6.1.42
   2-Oxoglutarate + L-Isoleucine <-> (S)-3-Methyl-2-oxopentanoate + L-Glutamate  (cytoplasm)
   Genes: XNR_RS26320

11. 2-oxoisovalerate dehydrogenase (acylating; 3-methyl-2-oxopentanoate), EC 1.2.1, 1.2.1.25
   Nicotinamide adenine dinucleotide + (S)-3-Methyl-2-oxopentanoate + Coenzyme A -> Nicotinamide adenine dinucleotide - reduced + CO2 + 2-Methylbutanoyl-CoA  (cytoplasm)
   Genes: (XNR_RS15150 and XNR_RS02975 and XNR_RS15215 and XNR_RS15145 and XNR_RS15210) or (XNR_RS15155 and XNR_RS15220 and XNR_RS15150 and XNR_RS15215 and XNR_RS15145 and XNR_RS15210) or (XNR_RS28150 and XNR_RS15155 and XNR_RS23280 and XNR_RS15220) or XNR_RS03340 or XNR_RS23285 or XNR_RS19880

12. acyl-CoA dehydrogenase (2-Methyl-butanoyl-CoA), EC 1.3.99.3
   2-Methylbutanoyl-CoA + Flavin adenine dinucleotide oxidized -> trans-2-Methylbut-2-enoyl-CoA + Flavin adenine dinucleotide reduced  (cytoplasm)
   Genes: XNR_RS27765 or XNR_RS09675 or XNR_RS25440 or XNR_RS26855 or XNR_RS11285 or XNR_RS02265 or XNR_RS20855 or XNR_RS01085 or XNR_RS00740 or XNR_RS22655 or XNR_RS01475 or XNR_RS20830 or XNR_RS02840

13. 2-Methylprop-2-enoyl-CoA (2-Methylbut-2-enoyl-CoA), EC 4.2.1.17
   H2O + trans-2-Methylbut-2-enoyl-CoA -> (S)-3-Hydroxy-2-methylbutyryl-CoA  (cytoplasm)
   Genes: XNR_RS25980 or XNR_RS07200 or XNR_RS01465 or XNR_RS03780 or XNR_RS02235

14. 3-hydroxyacyl-CoA dehydrogenase (2-Methylacetoacetyl-CoA), EC 1.1.1.178, 1.1.1.35
   Nicotinamide adenine dinucleotide + (S)-3-Hydroxy-2-methylbutyryl-CoA <-> Nicotinamide adenine dinucleotide - reduced + 2-Methyl-3-acetoacetyl-CoA + H+  (cytoplasm)
   Genes: XNR_RS25980 or XNR_RS07200 or XNR_RS01465 or XNR_RS03780 or XNR_RS02235

15. acetyl-CoA C-acetyltransferase
   2-Methyl-3-acetoacetyl-CoA + Coenzyme A <-> Acetyl-CoA + Propanoyl-CoA  (cytoplasm)
   Genes: XNR_RS09855 or XNR_RS03775 or XNR_RS10715 or XNR_RS07130 or XNR_RS01060 or XNR_RS01470 or XNR_RS10715 or XNR_RS07130 or XNR_RS17755 or XNR_RS01060

16. leucine transaminase, EC 2.6.1.42, 2.6.1.6, 2.6.1.67
   L-Leucine + 2-Oxoglutarate <-> L-Glutamate + 4-Methyl-2-oxopentanoate  (cytoplasm)
   Genes: XNR_RS26320

17. 2-oxoisovalerate dehydrogenase (acylating; 4-methyl-2-oxopentaoate)
   Nicotinamide adenine dinucleotide + 4-Methyl-2-oxopentanoate + Coenzyme A -> Nicotinamide adenine dinucleotide - reduced + CO2 + Isovaleryl-CoA  (cytoplasm)
   Genes: (XNR_RS15150 and XNR_RS02975 and XNR_RS15215 and XNR_RS15145 and XNR_RS15210) or (XNR_RS15155 and XNR_RS15220 and XNR_RS15150 and XNR_RS15215 and XNR_RS15145 and XNR_RS15210) or (XNR_RS28150 and XNR_RS15155 and XNR_RS23280 and XNR_RS15220) or XNR_RS03340 or XNR_RS23285 or XNR_RS19880

18. acyl-CoA dehydrogenase (Isovaleryl-CoA)
   Flavin adenine dinucleotide oxidized + Isovaleryl-CoA -> Flavin adenine dinucleotide reduced + 3-Methylbut-2-enoyl-CoA  (cytoplasm)
   Genes: XNR_RS27765 or XNR_RS09675 or XNR_RS25440 or XNR_RS26855 or XNR_RS11285 or XNR_RS02265 or XNR_RS20855 or XNR_RS01085 or XNR_RS00740 or XNR_RS22655 or XNR_RS01475 or XNR_RS20830 or XNR_RS02840

19. methylcrotonoyl-CoA carboxylase, EC 6.4.1.4
   ATP + 3-Methylbut-2-enoyl-CoA + Bicarbonate -> ADP + 3-Methylglutaconyl-CoA + Phosphate + H+  (cytoplasm)
   Genes: XNR_RS19920 and XNR_RS20845 and XNR_RS11295 and XNR_RS06340 and XNR_RS20840 and XNR_RS19900 and XNR_RS11290

20. hydroxymethylglutaryl-CoA lyase, EC 4.1.3.4
   Hydroxymethylglutaryl-CoA -> Acetoacetate + Acetyl-CoA  (cytoplasm)
   Genes: XNR_RS20835

21. 3-oxoacid CoA-transferase (Succinyl-CoA: acetoacetate), EC 2.8.3.5
   Succinyl-CoA + Acetoacetate -> Acetoacetyl-CoA + Succinate  (cytoplasm)
   Genes: SCO6702 and SCO6703

22. isoleucine dehydrogenase (NAD, irreversible)
   H2O + L-Isoleucine + Nicotinamide adenine dinucleotide -> Ammonium + Nicotinamide adenine dinucleotide - reduced + (S)-3-Methyl-2-oxopentanoate + H+  (cytoplasm)
   Genes: XNR_RS14075

23. 3-isopropylmalate dehydrogenase, EC 1.1.1.85
   3-Carboxy-2-hydroxy-4-methylpentanoate + Nicotinamide adenine dinucleotide -> Nicotinamide adenine dinucleotide - reduced + 3-Carboxy-4-methyl-2-oxopentanoate + H+  (cytoplasm)
   Genes: XNR_RS06470

24. 2-Oxo-4-methyl-3-carboxypentanoate decarboxylation, EC 1.1.1.85
   3-Carboxy-4-methyl-2-oxopentanoate + H+ -> 4-Methyl-2-oxopentanoate + CO2  (cytoplasm)
   Genes: none (spontaneous)

25. 3-isopropylmalate dehydratase, EC 4.2.1.33
   3-Carboxy-2-hydroxy-4-methylpentanoate <-> H2O + 2-Isopropylmaleate  (cytoplasm)
   Genes: XNR_RS06230 and XNR_RS06225

26. L-threonine deaminase, EC 4.3.1.19
   L-Threonine -> 2-Oxobutanoate + Ammonium  (cytoplasm)
   Genes: XNR_RS11380 or XNR_RS20005

27. 2-aceto-2-hydroxybutanoate synthase, EC 2.2.1.6
   2-Oxobutanoate + H+ + Pyruvate -> (S)-2-Aceto-2-hydroxybutanoate + CO2  (cytoplasm)
   Genes: (XNR_RS03160 and XNR_RS20985 and XNR_RS20910 and XNR_RS06545 and XNR_RS03295 and XNR_RS06540) or XNR_RS03160 or XNR_RS20910 or XNR_RS06545 or XNR_RS01755

28. ketol-acid reductoisomerase (2-Aceto-2-hydroxybutanoate)
   (S)-2-Aceto-2-hydroxybutanoate + Nicotinamide adenine dinucleotide phosphate - reduced + H+ -> (R)-2,3-Dihydroxy-3-methylpentanoate + Nicotinamide adenine dinucleotide phosphate  (cytoplasm)
   Genes: XNR_RS06535

29. Dihydroxy-acid dehydratase (2,3-dihydroxy-3-methylpentanoate), EC 4.2.1.9
   (R)-2,3-Dihydroxy-3-methylpentanoate -> (S)-3-Methyl-2-oxopentanoate + H2O  (cytoplasm)
   Genes: XNR_RS17375 or XNR_RS17375

30. valine dehydrogenase (NAD, irreversible)
   Nicotinamide adenine dinucleotide + H2O + L-Valine -> Nicotinamide adenine dinucleotide - reduced + H+ + 3-Methyl-2-oxobutanoate + Ammonium  (cytoplasm)
   Genes: XNR_RS14075

Genes: XNR_RS09855, XNR_RS03775, XNR_RS10715, XNR_RS07130, XNR_RS01060, XNR_RS01470, XNR_RS17755, XNR_RS03160, XNR_RS20985, XNR_RS20910, XNR_RS06545, XNR_RS03295, XNR_RS06540, XNR_RS01755, XNR_RS27765, XNR_RS09675, XNR_RS25440, XNR_RS26855, XNR_RS11285, XNR_RS02265, XNR_RS20855, XNR_RS01085, XNR_RS00740, XNR_RS22655, XNR_RS01475, XNR_RS20830, XNR_RS02840, XNR_RS17375, XNR_RS25980, XNR_RS07200, XNR_RS01465, XNR_RS03780, XNR_RS02235, XNR_RS20835, XNR_RS14075, XNR_RS26320, XNR_RS06470, XNR_RS06230, XNR_RS06225, XNR_RS21840, XNR_RS06535, XNR_RS19920, XNR_RS20845, XNR_RS11295, XNR_RS06340, XNR_RS20840, XNR_RS19900, XNR_RS11290, SCO6702, SCO6703, XNR_RS15150, XNR_RS02975, XNR_RS15215, XNR_RS15145, XNR_RS15210, XNR_RS15155, XNR_RS15220, XNR_RS28150, XNR_RS23280, XNR_RS03340, XNR_RS23285, XNR_RS19880, XNR_RS11380, XNR_RS20005

Subsystem: Valine, Leucine, and Isoleucine Metabolism